One subsystem of L_lactis_NZ9000 (DriesClose/Validation-PaRMMoSaHN), a genome-scale metabolic model of an organism or community that the file does not name: 21 reactions and 3 genes.

reaction | equation | compartment | EC | gene rule | PMID
Succinyl-CoA:acetyl-CoA C-acyltransferase | CoA + 3-Oxoadipyl-CoA -> Acetyl-CoA + Succinyl-CoA | cytosol | 2.3.1.9, 2.3.1.16 | KDHFCO_04870 | -
acetyl-CoA:propanoyl-CoA 2-C-acetyltransferase | Acetyl-CoA + Propionyl-CoA <-> CoA + 2-Methylacetoacetyl-CoA | cytosol | 2.3.1.9, 2.3.1.16 | KDHFCO_04870 | -
butanoyl-CoA:acetyl-CoA C-butanoyltransferase | Acetyl-CoA + Butyryl-CoA <-> CoA + 3-Oxohexanoyl-CoA | cytosol | 2.3.1.9, 2.3.1.16 | KDHFCO_04870 | -
Octanoyl-CoA:acetyl-CoA C-acyltransferase | Acetyl-CoA + Octanoyl-CoA <-> CoA + 3-Oxodecanoyl-CoA | cytosol | 2.3.1.9, 2.3.1.16 | KDHFCO_04870 | -
myristoyl-CoA:acetylCoA C-myristoyltransferase | Acetyl-CoA + Myristoyl-CoA <-> CoA + 3-Oxopalmitoyl-CoA | cytosol | 2.3.1.9, 2.3.1.16 | KDHFCO_04870 | -
Decanoyl-CoA:acetyl-CoA C-acyltransferase | Acetyl-CoA + Decanoyl-CoA <-> CoA + 3-Oxododecanoyl-CoA | cytosol | 2.3.1.9, 2.3.1.16 | KDHFCO_04870 | -
Hexanoyl-CoA:acetyl-CoA C-acyltransferase | Acetyl-CoA + Hexanoyl-CoA <-> CoA + 3-Oxooctanoyl-CoA | cytosol | 2.3.1.9, 2.3.1.16 | KDHFCO_04870 | -
rxn03796 | CoA + Benzoyl acetyl-CoA <-> H+ + Acetyl-CoA + Benzoyl-CoA | cytosol | 2.3.1.9, 2.3.1.16 | KDHFCO_04870 | -
Acyl-CoA:acetyl-CoA C-acyltransferase | Acetyl-CoA + Acyl-CoA <-> CoA + 3-Oxoacyl-CoA | cytosol | 2.3.1.9, 2.3.1.16 | KDHFCO_04870 | -
Lauroyl-CoA:acetyl-CoA C-acyltransferase | Acetyl-CoA + Lauroyl-CoA <-> CoA + 3-Oxotetradecanoyl-CoA | cytosol | 2.3.1.9, 2.3.1.16 | KDHFCO_04870 | -
rxn07681 | Acetyl-CoA + OPC6-CoA <-> CoA + 3-Oxo-OPC8-CoA | cytosol | 2.3.1.9, 2.3.1.16 | KDHFCO_04870 | -
rxn07685 | Acetyl-CoA + OPC4-CoA <-> CoA + 3-Oxo-OPC6-CoA | cytosol | 2.3.1.9, 2.3.1.16 | KDHFCO_04870 | -
rxn07689 | Acetyl-CoA + (+)-7-Isojasmonic acid CoA <-> CoA + 3-Oxo-OPC4-CoA | cytosol | 2.3.1.9, 2.3.1.16 | KDHFCO_04870 | -
rxn07727 | Acetyl-CoA + (4Z,7Z,10Z,13Z,16Z,19Z)-Docosahexaenoyl-CoA <-> CoA + (6Z,9Z,12Z,15Z,18Z,21Z)-3-Oxotetracosahexa-6,9,12,15,18,21-enoyl-CoA | cytosol | 2.3.1.9, 2.3.1.16 | KDHFCO_04870 | -
rxn07743 | Acetyl-CoA + (4Z,7Z,10Z,13Z,16Z)-Docosapentaenoyl-CoA <-> CoA + (6Z,9Z,12Z,15Z,18Z)-3-Oxotetracosapenta-6,9,12,15,18-enoyl-CoA | cytosol | 2.3.1.9, 2.3.1.16 | KDHFCO_04870 | -
7-methyl-3-oxo-6-octenoyl-CoA:acetyl-CoA C-acyltransferase | CoA + 7-Methyl-3-oxo-6-octenoyl-CoA <-> Acetyl-CoA + 5-Methylhex-4-enoyl-CoA | cytosol | 2.3.1.9, 2.3.1.16 | KDHFCO_04870 | -
3-methylcrotonyl-CoA:acetyl-CoA C-acyltransferase | CoA + 5-Methyl-3-oxo-4-hexenoyl-CoA <-> H+ + Acetyl-CoA + Dimethylacryloyl-CoA | cytosol | 2.3.1.9, 2.3.1.16 | KDHFCO_04870 | -
Butanoate:CoA ligase (AMP-forming) | ATP + CoA + Butyrate -> PPi + H+ + AMP + Butyryl-CoA | cytosol | 6.2.1.2, 6.2.1.3 | KDHFCO_09475 | -
acetyl-CoA C-acyltransferase, putative / 3-ketoacyl-CoA thiolase, putative | CoA + 3alpha,7alpha-Dihydroxy-5beta-24-oxocholestanoyl-CoA -> Propionyl-CoA + Chenodeoxyglycocholoyl-CoA | cytosol | 2.3.1.9, 2.3.1.16 | KDHFCO_04870 | -
3-ketoacyl-CoA thiolase | CoA + 3-Oxostearoyl-CoA -> H+ + Acetyl-CoA + Palmitoyl-CoA | cytosol | 2.3.1.9, 2.3.1.16 | KDHFCO_04870 | -
3-Hydroxy-2-methylpropanoate:NAD+ oxidoreductase | NAD + (2R)-3-hydroxy-2-methylpropanoate <-> H+ + NADH + (2S)-2-methyl-3-oxopropanoate | cytosol | 1.1.1.31 | KDHFCO_12975 | -

Genes: KDHFCO_04870, KDHFCO_09475, KDHFCO_12975

Subsystem: valproate beta-oxidation